Valine, leucine and isoleucine biosynthesis in Clostridium kluyveri (strain NBRC 12016)
Subsystem of Path2Models BMID000000141050, a genome-scale metabolic model of Clostridium kluyveri (strain NBRC 12016). It holds 24 reactions and 22 genes.
The model assigns no subsystems; reactions are grouped by the KEGG pathway of their KEGG reaction, so a group may be only a fragment of its pathway. Arrows are two-way because the pipeline did not curate directions.

- H2O + citraconate(2-) ⇌ D-erythro-3-methylmalate(2-) in the intracellular. R03898 (EC 4.2.1.35), encoded by CKR_1893 or CKR_1894.
- NADH(2-) + CO(2) + 2-oxobutanoate ⇌ D-erythro-3-methylmalate(2-) + NAD(+) in the intracellular. (2R,3S)-3-methylmalate:NAD+ oxidoreductase (EC 1.1.1.85, 1.1.1.n5), encoded by CKR_1892.
- H(+) + NADH(2-) + (2S)-2-isopropyl-3-oxosuccinate(2-) ⇌ NAD(+) + (2R,3S)-3-isopropylmalate(2-) in the intracellular. 3-Isopropylmalate:NAD+ oxidoreductase (EC 1.1.1.85), encoded by CKR_1892 or MetaCyc_GJNQ_1937_MONOMER.
- (2R,3S)-3-isopropylmalate(2-) ⇌ 2-isopropylmaleate(2-) + H2O in the intracellular. 3-Isopropylmalate hydro-lyase (EC 4.2.1.33), encoded by CKR_1893 or CKR_1894 or MetaCyc_GJNQ_1939_MONOMER.
- (2S)-2-isopropylmalate(2-) ⇌ 2-isopropylmaleate(2-) + H2O in the intracellular. 2-Isopropylmalate hydro-lyase (EC 4.2.1.33), encoded by CKR_1893 or CKR_1894 or MetaCyc_GJNQ_1939_MONOMER.
- H(+) + NADH(2-) + NH4(+) + 4-methyl-2-oxopentanoate ⇌ L-leucine zwitterion + H2O + NAD(+) in the intracellular. L-leucine:NAD+ oxidoreductase (deaminating) (EC 1.4.1.9), encoded by CKR_1874 or CKR_3198.
- 4-methyl-2-oxopentanoate + L-glutamate ⇌ L-leucine zwitterion + 2-oxoglutarate in the intracellular. L-Leucine:2-oxoglutarate aminotransferase (EC 2.6.1.42, 2.6.1.6, 2.6.1.67), encoded by CKR_1874 or CKR_3198 or MetaCyc_GJNQ_3265_MONOMER.
- 3-methyl-2-oxobutanoate + L-glutamate ⇌ L-valine zwitterion + 2-oxoglutarate in the intracellular. L-Valine:2-oxoglutarate aminotransferase (EC 2.6.1.42, 2.6.1.6), encoded by CKR_1874 or CKR_3198 or MetaCyc_GJNQ_3265_MONOMER.
- 2-oxoglutarate + L-isoleucine zwitterion ⇌ (S)-3-methyl-2-oxovalerate + L-glutamate in the intracellular. L-Isoleucine:2-oxoglutarate aminotransferase (EC 2.6.1.42, 2.6.1.67), encoded by CKR_1874 or CKR_3198 or MetaCyc_GJNQ_3265_MONOMER.
- H2O + (S)-3-methyl-2-oxovalerate ⇌ (2R,3R)-2,3-dihydroxy-3-methylpentanoate in the intracellular. (R)-2,3-Dihydroxy-3-methylpentanoate hydro-lyase (EC 4.2.1.9), encoded by CKR_1573 or MetaCyc_GJNQ_1618_MONOMER.
- H(+) + (R)-3-hydroxy-3-methyl-2-oxopentanoate + NADPH ⇌ (2R,3R)-2,3-dihydroxy-3-methylpentanoate + NADP(+) in the intracellular. (R)-2,3-Dihydroxy-3-methylpentanoate:NADP+ oxidoreductase (isomerizing) (EC 1.1.1.86), encoded by CKR_0983 or CKR_0991.
- H(+) + 3-hydroxy-3-methyl-2-oxobutanoate + NADPH ⇌ NADP(+) + 2,3-dihydroxy-3-methylbutanoate in the intracellular. (R)-2,3-Dihydroxy-3-methylbutanoate:NADP+ oxidoreductase (isomerizing) (EC 1.1.1.86), encoded by CKR_0983 or CKR_0991.
- 2,3-dihydroxy-3-methylbutanoate ⇌ H2O + 3-methyl-2-oxobutanoate in the intracellular. 2,3-Dihydroxy-3-methylbutanoate hydro-lyase (EC 4.2.1.9), encoded by CKR_1573 or MetaCyc_GJNQ_1618_MONOMER.
- H2O + acetyl-CoA(4-) + 3-methyl-2-oxobutanoate ⇌ H(+) + CoA + (2S)-2-isopropylmalate(2-) in the intracellular. acetyl-CoA:3-methyl-2-oxobutanoate C-acetyltransferase (thioester-hydrolysing, carboxymethyl-forming) (EC 2.3.3.13, 4.1.3.12), encoded by CKR_0037 or CKR_1895 or MetaCyc_GJNQ_45_MONOMER.
- 3-methyl-2-oxobutanoate + L-alanine zwitterion ⇌ L-valine zwitterion + pyruvate in the intracellular. L-Valine:pyruvate aminotransferase (EC 2.6.1.66), encoded by CKR_1874 or CKR_3198.
- H(+) + 2-oxobutanoate + pyruvate ⇌ (S)-2-hydroxy-2-ethyl-3-oxobutanoate + CO(2) in the intracellular. pyruvate:2-oxobutanoate acetaldehydetransferase (decarboxylating) (EC 2.2.1.6, 4.1.3.18), encoded by CKR_0984 or CKR_1502 or CKR_1503 or CKR_1842 or MetaCyc_GJNQ_1029_MONOMER.
- (S)-2-hydroxy-2-ethyl-3-oxobutanoate ⇌ (R)-3-hydroxy-3-methyl-2-oxopentanoate in the intracellular. (S)-2-Aceto-2-hydroxybutanoate:NADP+ oxidoreductase (isomerizing) (EC 1.1.1.86, 5.4.99.3), encoded by CKR_0983 or CKR_0991.
- H(+) + 2 pyruvate ⇌ CO(2) + 2-acetyllactate in the intracellular. pyruvate:pyruvate acetaldehydetransferase (decarboxylating) (EC 2.2.1.6, 4.1.3.18), encoded by CKR_0984 or CKR_1502 or CKR_1503 or CKR_1842 or MetaCyc_GJNQ_1029_MONOMER.
- 3-hydroxy-3-methyl-2-oxobutanoate ⇌ 2-acetyllactate in the intracellular. 2-Acetolactate methylmutase (EC 1.1.1.86, 5.4.99.3), encoded by CKR_0983 or CKR_0991.
- H(+) + (2S)-2-isopropyl-3-oxosuccinate(2-) ⇌ CO(2) + 4-methyl-2-oxopentanoate in the intracellular. R01652 (EC 1.1.1.85), encoded by CKR_1892.
- H(+) + NADH(2-) + NH4(+) + 3-methyl-2-oxobutanoate ⇌ L-valine zwitterion + H2O + NAD(+) in the intracellular. L-Valine:NAD+ oxidoreductase(deaminating) (EC 1.4.1.23, 1.4.1.9), encoded by CKR_1874 or CKR_3198.
- H2O + L-isoleucine zwitterion + NAD(+) ⇌ H(+) + NADH(2-) + NH4(+) + (S)-3-methyl-2-oxovalerate in the intracellular. L-Isoleucine:NAD+ oxidoreductase(deaminating) (EC 1.4.1.9), encoded by CKR_1874 or CKR_3198.
- NH4(+) + 2-oxobutanoate ⇌ L-threonine zwitterion in the intracellular. L-threonine ammonia-lyase (2-oxobutanoate-forming) (EC 4.3.1.19), encoded by CKR_0371 or MetaCyc_GJNQ_404_MONOMER.
- H2O + citraconate(2-) ⇌ D-citramalate(2-) in the intracellular. (R)-2-Methylmalate hydro-lyase (EC 4.2.1.35), encoded by CKR_1893 or CKR_1894.

Genes: CKR_0371, MetaCyc_GJNQ_404_MONOMER, CKR_1874, CKR_3198, MetaCyc_GJNQ_3265_MONOMER, CKR_1893, CKR_1894, CKR_1892, CKR_0983, CKR_0991, MetaCyc_GJNQ_1939_MONOMER, MetaCyc_GJNQ_1937_MONOMER, CKR_0037, CKR_1895, MetaCyc_GJNQ_45_MONOMER, CKR_1573, MetaCyc_GJNQ_1618_MONOMER, CKR_0984, CKR_1502, CKR_1503, CKR_1842, MetaCyc_GJNQ_1029_MONOMER